Pathway: Valine, leucine and isoleucine degradation - Pseudoalteromonas sp. Bsw20308
KEGG pathway pbw00280
Organism: Pseudoalteromonas sp. Bsw20308 (Prokaryotes > Bacteria > other Gammaproteobacteria > Pseudoalteromonas)
Genes are placed on KEGG's reference pathway by orthology. The organism may not use every step.
Class: Metabolism > Amino acid metabolism

Leucine degradation, leucine => acetoacetate + acetyl-CoA (module M00036, complete in this genome)
(1) L-Leucine <=> 4-Methyl-2-oxopentanoate. L-Leucine + 2-Oxoglutarate <=> 4-Methyl-2-oxopentanoate + L-Glutamate (R01090, EC 2.6.1.42). Catalysed by branched-chain amino acid aminotransferase: D172_010290.
(2) 4-Methyl-2-oxopentanoate + Enzyme N6-(lipoyl)lysine => [Dihydrolipoyllysine-residue (2-methylpropanoyl)transferase] S-(3-methylbutanoyl)dihydrolipoyllysine. 4-Methyl-2-oxopentanoate + Thiamin diphosphate <=> 3-Methyl-1-hydroxybutyl-ThPP + CO2 (R07601, EC 1.2.4.4). Catalysed by 2-oxoisovalerate dehydrogenase E1 component subunit alpha: D172_008420; 2-oxoisovalerate dehydrogenase E1 component subunit beta: D172_008425. Then: 3-Methyl-1-hydroxybutyl-ThPP + Enzyme N6-(lipoyl)lysine <=> [Dihydrolipoyllysine-residue (2-methylpropanoyl)transferase] S-(3-methylbutanoyl)dihydrolipoyllysine + Thiamin diphosphate (R07602, EC 1.2.4.4). Catalysed by 2-oxoisovalerate dehydrogenase E1 component subunit alpha: D172_008420; 2-oxoisovalerate dehydrogenase E1 component subunit beta: D172_008425.
(3) [Dihydrolipoyllysine-residue (2-methylpropanoyl)transferase] S-(3-methylbutanoyl)dihydrolipoyllysine => 3-Methylbutanoyl-CoA + Enzyme N6-(dihydrolipoyl)lysine. 3-Methylbutanoyl-CoA + Enzyme N6-(dihydrolipoyl)lysine <=> CoA + [Dihydrolipoyllysine-residue (2-methylpropanoyl)transferase] S-(3-methylbutanoyl)dihydrolipoyllysine (R04097, EC 2.3.1.168). Catalysed by 2-oxoisovalerate dehydrogenase E2 component (dihydrolipoyl transacylase): D172_008430.
(4) Enzyme N6-(dihydrolipoyl)lysine => Enzyme N6-(lipoyl)lysine. Enzyme N6-(dihydrolipoyl)lysine + NAD+ <=> Enzyme N6-(lipoyl)lysine + NADH + H+ (R07618, EC 1.8.1.4). Catalysed by dihydrolipoyl dehydrogenase: D172_002360, D172_013595.
(5) From the product of step 3: 3-Methylbutanoyl-CoA => 3-Methylcrotonyl-CoA. 3-Methylbutanoyl-CoA + FAD <=> 3-Methylcrotonyl-CoA + FADH2 (R04095, EC 1.3.8.4, 1.3.8.7). Catalysed by acyl-CoA dehydrogenase: D172_020400; isovaleryl-CoA dehydrogenase: D172_009030.
(6) 3-Methylcrotonyl-CoA => 3-Methylglutaconyl-CoA. ATP + 3-Methylcrotonyl-CoA + HCO3- <=> ADP + Orthophosphate + 3-Methylglutaconyl-CoA (R04138, EC 6.4.1.4). Catalysed by 3-methylcrotonyl-CoA carboxylase alpha subunit: D172_009045; 3-methylcrotonyl-CoA carboxylase beta subunit: D172_009035.
(7) 3-Methylglutaconyl-CoA <=> (S)-3-Hydroxy-3-methylglutaryl-CoA. (S)-3-Hydroxy-3-methylglutaryl-CoA <=> 3-Methylglutaconyl-CoA + H2O (R02085, EC 4.2.1.18). Catalysed by methylglutaconyl-CoA hydratase: D172_009040.
(8) (S)-3-Hydroxy-3-methylglutaryl-CoA => Acetoacetate. (S)-3-Hydroxy-3-methylglutaryl-CoA <=> Acetyl-CoA + Acetoacetate (R01360, EC 4.1.3.4). Catalysed by hydroxymethylglutaryl-CoA lyase: D172_009050.

Further reactions
- L-Leucine <=> 4-Methyl-2-oxopentanoate. L-Leucine + H2O + NAD+ <=> 4-Methyl-2-oxopentanoate + Ammonia + NADH + H+ (R01088, EC 1.4.1.9). Catalysed by leucine dehydrogenase: D172_011180.
- 3-Methyl-2-oxobutanoic acid + Thiamin diphosphate => 2-Methyl-1-hydroxypropyl-ThPP. 3-Methyl-2-oxobutanoic acid + Thiamin diphosphate <=> 2-Methyl-1-hydroxypropyl-ThPP + CO2 (R07599, EC 1.2.4.4). Catalysed by 2-oxoisovalerate dehydrogenase E1 component subunit alpha: D172_008420; 2-oxoisovalerate dehydrogenase E1 component subunit beta: D172_008425.
- 2-Methyl-1-hydroxypropyl-ThPP + Enzyme N6-(lipoyl)lysine <=> [Dihydrolipoyllysine-residue (2-methylpropanoyl)transferase] S-(2-methylpropanoyl)dihydrolipoyllysine + Thiamin diphosphate (R07600, EC 1.2.4.4). Catalysed by 2-oxoisovalerate dehydrogenase E1 component subunit alpha: D172_008420; 2-oxoisovalerate dehydrogenase E1 component subunit beta: D172_008425.
- (S)-3-Methyl-2-oxopentanoic acid + Thiamin diphosphate => 2-Methyl-1-hydroxybutyl-ThPP. (S)-3-Methyl-2-oxopentanoic acid + Thiamin diphosphate <=> 2-Methyl-1-hydroxybutyl-ThPP + CO2 (R07603, EC 1.2.4.4). Catalysed by 2-oxoisovalerate dehydrogenase E1 component subunit alpha: D172_008420; 2-oxoisovalerate dehydrogenase E1 component subunit beta: D172_008425.
- Enzyme N6-(lipoyl)lysine + 2-Methyl-1-hydroxybutyl-ThPP => [Dihydrolipoyllysine-residue (2-methylpropanoyl)transferase] S-(2-methylbutanoyl)dihydrolipoyllysine + Thiamin diphosphate. 2-Methyl-1-hydroxybutyl-ThPP + Enzyme N6-(lipoyl)lysine <=> [Dihydrolipoyllysine-residue (2-methylpropanoyl)transferase] S-(2-methylbutanoyl)dihydrolipoyllysine + Thiamin diphosphate (R07604, EC 1.2.4.4). Catalysed by 2-oxoisovalerate dehydrogenase E1 component subunit alpha: D172_008420; 2-oxoisovalerate dehydrogenase E1 component subunit beta: D172_008425.
- [Dihydrolipoyllysine-residue (2-methylpropanoyl)transferase] S-(2-methylbutanoyl)dihydrolipoyllysine => (S)-2-Methylbutanoyl-CoA + Enzyme N6-(dihydrolipoyl)lysine. (S)-2-Methylbutanoyl-CoA + Enzyme N6-(dihydrolipoyl)lysine <=> CoA + [Dihydrolipoyllysine-residue (2-methylpropanoyl)transferase] S-(2-methylbutanoyl)dihydrolipoyllysine (R03174, EC 2.3.1.168). Catalysed by 2-oxoisovalerate dehydrogenase E2 component (dihydrolipoyl transacylase): D172_008430.
- (S)-2-Methylbutanoyl-CoA => 2-Methylbut-2-enoyl-CoA. (S)-2-Methylbutanoyl-CoA + Acceptor <=> 2-Methylbut-2-enoyl-CoA + Reduced acceptor (R03172, EC 1.3.8.7). Catalysed by acyl-CoA dehydrogenase: D172_020400.
- 2-Methylbut-2-enoyl-CoA => (2S,3S)-3-Hydroxy-2-methylbutanoyl-CoA. (2S,3S)-3-Hydroxy-2-methylbutanoyl-CoA <=> 2-Methylbut-2-enoyl-CoA + H2O (R04204, EC 4.2.1.17). Catalysed by 3-hydroxyacyl-CoA dehydrogenase / enoyl-CoA hydratase / 3-hydroxybutyryl-CoA epimerase: fadJ (D172_012915); 3-hydroxyacyl-CoA dehydrogenase / enoyl-CoA hydratase / 3-hydroxybutyryl-CoA epimerase / enoyl-CoA isomerase: fadB (D172_000125).
- (2S,3S)-3-Hydroxy-2-methylbutanoyl-CoA <=> 2-Methylacetoacetyl-CoA. (2S,3S)-3-Hydroxy-2-methylbutanoyl-CoA + NAD+ <=> 2-Methylacetoacetyl-CoA + NADH + H+ (R04203, EC 1.1.1.35). Catalysed by 3-hydroxyacyl-CoA dehydrogenase / enoyl-CoA hydratase / 3-hydroxybutyryl-CoA epimerase: fadJ; 3-hydroxyacyl-CoA dehydrogenase / enoyl-CoA hydratase / 3-hydroxybutyryl-CoA epimerase / enoyl-CoA isomerase: fadB.
- 2-Methylacetoacetyl-CoA => Propanoyl-CoA + Acetyl-CoA. Propanoyl-CoA + Acetyl-CoA <=> CoA + 2-Methylacetoacetyl-CoA (R00927, EC 2.3.1.16). Catalysed by acetyl-CoA acyltransferase: fadA (D172_000130), D172_012920.
- Acetyl-CoA <=> Acetoacetyl-CoA. 2 Acetyl-CoA <=> CoA + Acetoacetyl-CoA (R00238, EC 2.3.1.16, 2.3.1.9). Catalysed by acetyl-CoA C-acetyltransferase: D172_009020; acetyl-CoA acyltransferase: fadA, D172_012920.
- [Dihydrolipoyllysine-residue (2-methylpropanoyl)transferase] S-(2-methylpropanoyl)dihydrolipoyllysine => 2-Methylpropanoyl-CoA + Enzyme N6-(dihydrolipoyl)lysine. 2-Methylpropanoyl-CoA + Enzyme N6-(dihydrolipoyl)lysine <=> CoA + [Dihydrolipoyllysine-residue (2-methylpropanoyl)transferase] S-(2-methylpropanoyl)dihydrolipoyllysine (R02662, EC 2.3.1.168). Catalysed by 2-oxoisovalerate dehydrogenase E2 component (dihydrolipoyl transacylase): D172_008430.
- 2-Methylpropanoyl-CoA => 2-Methylprop-2-enoyl-CoA. 2-Methylpropanoyl-CoA + Acceptor <=> 2-Methylprop-2-enoyl-CoA + Reduced acceptor (R02661, EC 1.3.8.7). Catalysed by acyl-CoA dehydrogenase: D172_020400.
- 2-Methylprop-2-enoyl-CoA => (S)-3-Hydroxyisobutyryl-CoA. 2-Methylprop-2-enoyl-CoA + H2O <=> (S)-3-Hydroxyisobutyryl-CoA (R04224, EC 4.2.1.17). Catalysed by 3-hydroxyacyl-CoA dehydrogenase / enoyl-CoA hydratase / 3-hydroxybutyryl-CoA epimerase: fadJ; 3-hydroxyacyl-CoA dehydrogenase / enoyl-CoA hydratase / 3-hydroxybutyryl-CoA epimerase / enoyl-CoA isomerase: fadB.
- (S)-3-Hydroxyisobutyrate <=> (S)-Methylmalonate semialdehyde. (S)-3-Hydroxyisobutyrate + NAD+ <=> (S)-Methylmalonate semialdehyde + NADH + H+ (R05066, EC 1.1.1.31). Catalysed by 3-hydroxyisobutyrate dehydrogenase: D172_008995.
- 3-Methylcrotonyl-CoA <=> 3-Hydroxyisovaleryl-CoA. 3-Hydroxyisovaleryl-CoA <=> 3-Methylcrotonyl-CoA + H2O (R04137, EC 4.2.1.17). Catalysed by 3-hydroxyacyl-CoA dehydrogenase / enoyl-CoA hydratase / 3-hydroxybutyryl-CoA epimerase: fadJ; 3-hydroxyacyl-CoA dehydrogenase / enoyl-CoA hydratase / 3-hydroxybutyryl-CoA epimerase / enoyl-CoA isomerase: fadB.
- Acetoacetate <=> Acetoacetyl-CoA. Succinyl-CoA + Acetoacetate <=> Succinate + Acetoacetyl-CoA (R00410, EC 2.8.3.5). Catalysed by 3-oxoacid CoA-transferase subunit A: D172_009055; 3-oxoacid CoA-transferase subunit B: D172_009060.
- L-Valine <=> 3-Methyl-2-oxobutanoic acid. L-Valine + 2-Oxoglutarate <=> 3-Methyl-2-oxobutanoic acid + L-Glutamate (R01214, EC 2.6.1.42). Catalysed by branched-chain amino acid aminotransferase: D172_010290.
- L-Valine <=> 3-Methyl-2-oxobutanoic acid. L-Valine + H2O + NAD+ <=> 3-Methyl-2-oxobutanoic acid + Ammonia + NADH + H+ (R01434, EC 1.4.1.9). Catalysed by leucine dehydrogenase: D172_011180.
- 2-Methyl-3-oxopropanoate => Propanoyl-CoA. 2-Methyl-3-oxopropanoate + CoA + NAD+ <=> Propanoyl-CoA + CO2 + NADH + H+ (R00922, EC 1.2.1.27). Catalysed by malonate-semialdehyde dehydrogenase (acetylating) / methylmalonate-semialdehyde dehydrogenase: D172_009015.
- L-Isoleucine <=> (S)-3-Methyl-2-oxopentanoic acid. L-Isoleucine + 2-Oxoglutarate <=> (S)-3-Methyl-2-oxopentanoic acid + L-Glutamate (R02199, EC 2.6.1.42). Catalysed by branched-chain amino acid aminotransferase: D172_010290.

Modules complete in this genome
- Leucine degradation, leucine => acetoacetate + acetyl-CoA (M00036)
